EMBL GEMs Acinetobacter junii 65: Citric Acid Cycle
Organism: Acinetobacter junii 65
13 reactions and 18 genes.
The model file names no subsystems; reactions are grouped by the subsystem or pathway that their identifiers have in BiGG, VMH, KEGG or MetaCyc, so a group may be only a fragment of its pathway.

1. Oxoglutarate dehydrogenase (dihydrolipoamide S-succinyltransferase), EC 2.3.1.61
   CoA + S Succinyldihydrolipoamide => Succinyl-CoA + Dihydrolipoamide  (cytosol)
   Genes: WP_004963584.1

2. Succinyl-CoA synthetase (ADP-forming), EC 6.2.1.5
   ATP + CoA + Succinate <=> ADP + Phosphate + Succinyl-CoA  (cytosol)
   Genes: sucD and WP_004963578.1

3. Fumarase, EC 4.2.1.2
   Fumarate + H2O <=> L-Malate  (cytosol)
   Genes: H2677_RS02255 or WP_075696451.1

4. Malate dehydrogenase, EC 1.1.1.37
   L-Malate + NAD+ <=> H+ + NADH + Oxaloacetate  (cytosol)
   Genes: H2677_RS13235

5. Citrate synthase, EC 2.3.3.3
   Acetyl-CoA + H2O + Oxaloacetate => Citrate + CoA + H+  (cytosol)
   Genes: gltA

6. Aconitase, EC 4.2.1.3
   Citrate <=> Isocitrate  (cytosol)
   Genes: WP_042892160.1 or WP_075696574.1

7. Aconitase (half-reaction B, Isocitrate hydro-lyase), EC 4.2.1.3
   Cis-Aconitate + H2O <=> Isocitrate  (cytosol)
   Genes: WP_042892160.1 or WP_075696574.1

8. Isocitrate dehydrogenase (NADP), EC 1.1.1.42
   Isocitrate + NADP+ <=> 2-Oxoglutarate + CO2 + NADPH  (cytosol)
   Genes: WP_004963293.1 or WP_004963301.1

9. 2-Oxogluterate dehydrogenase, EC 2.3.1.61
   2-Oxoglutarate + CoA + NAD+ => CO2 + NADH + Succinyl-CoA  (cytosol)
   Genes: H2677_RS11760 and WP_004963581.1 and WP_004963584.1

10. Aconitase (half-reaction A, Citrate hydro-lyase), EC 4.2.1.3
   Citrate <=> Cis-Aconitate + H2O  (cytosol)
   Genes: WP_042892160.1 or WP_075696574.1

11. Malate dehydrogenase (ubiquinone 8 as acceptor)
   L-Malate + Ubiquinone-8 => Oxaloacetate + Ubiquinol-8  (cytosol)
   Genes: WP_075696140.1

12. Malate dehydrogenase (menaquinone 8 as acceptor)
   L-Malate + Menaquinone 8 => Menaquinol 8 + Oxaloacetate  (cytosol)
   Genes: WP_075696140.1

13. Succinate dehydrogenase, EC 1.3.5.1
   FADH2 + Fumarate => FAD + Succinate  (cytosol)
   Genes: H2677_RS11765 and sdhD and sdhA and WP_080747903.1